starch synthesis in an organism or community that the file does not name
Subsystem of Model Exported from COBRA Toolbox (emilpaulitz/PCM), a genome-scale metabolic model of an organism or community that the file does not name. It holds 14 reactions and 8 genes.

1. G1P adenylyltransferase, EC 2.7.7.27
   Adenosine 5-triphosphate + H+, proton + Glucose 1-phosphate + 0.208739 prot_G00033 + 0.227577 prot_G00592 -> Diphosphate, Pyrophosphate + ADP-Glucose  (chloroplast)
   Genes: ATBla_1_1G14490 and ATBla_1_2G21590

2. starch synthase, EC 2.4.1.21
   H2O, water + ADP-Glucose + 0.0611186 prot_G00749 -> Adenosine 5-diphosphate + H+, proton + Starch, X+1 glucose units  (chloroplast)
   Genes: ATBla_1_3G10200

3. G1P adenylyltransferase, EC 2.7.7.27
   Adenosine 5-triphosphate + H+, proton + Glucose 1-phosphate + 0.208739 prot_G00033 + 0.225247 prot_G01217 -> Diphosphate, Pyrophosphate + ADP-Glucose  (chloroplast)
   Genes: ATBla_1_1G14490 and ATBla_1_5G26930

4. starch synthase, EC 2.4.1.21
   H2O, water + ADP-Glucose + 0.0502819 prot_G01429 -> Adenosine 5-diphosphate + H+, proton + Starch, X+1 glucose units  (chloroplast)
   Genes: ATBla_1_5G31130

5. G1P adenylyltransferase, EC 2.7.7.27
   Adenosine 5-triphosphate + H+, proton + Glucose 1-phosphate + 0.227577 prot_G00592 + 0.220574 prot_G01444 -> Diphosphate, Pyrophosphate + ADP-Glucose  (chloroplast)
   Genes: ATBla_1_2G21590 and ATBla_1_5G47290

6. starch synthase, EC 2.4.1.21
   ADP-Glucose + 0.0611186 prot_G00749 + Starch, X+1 glucose units -> Adenosine 5-diphosphate + H+, proton + Starch, X+2 glucose units  (chloroplast)
   Genes: ATBla_1_3G10200

7. G1P adenylyltransferase, EC 2.7.7.27
   Adenosine 5-triphosphate + H+, proton + Glucose 1-phosphate + 0.225247 prot_G01217 + 0.220574 prot_G01444 -> Diphosphate, Pyrophosphate + ADP-Glucose  (chloroplast)
   Genes: ATBla_1_5G26930 and ATBla_1_5G47290

8. starch synthase, EC 2.4.1.21
   ADP-Glucose + 0.0502819 prot_G01429 + Starch, X+1 glucose units -> Adenosine 5-diphosphate + H+, proton + Starch, X+2 glucose units  (chloroplast)
   Genes: ATBla_1_5G31130

9. G1P adenylyltransferase, EC 2.7.7.27
   Adenosine 5-triphosphate + H+, proton + Glucose 1-phosphate + 0.208739 prot_G00033 + 0.268301 prot_P55230 -> Diphosphate, Pyrophosphate + ADP-Glucose  (chloroplast)
   Genes: ATBla_1_1G14490 and At1g27680

10. starch synthase, EC 2.4.1.21
   ADP-Glucose + 0.0611186 prot_G00749 + Starch, X+2 glucose units -> Adenosine 5-diphosphate + H+, proton + Starch, X+3 glucose units  (chloroplast)
   Genes: ATBla_1_3G10200

11. G1P adenylyltransferase, EC 2.7.7.27
   Adenosine 5-triphosphate + H+, proton + Glucose 1-phosphate + 0.220574 prot_G01444 + 0.268301 prot_P55230 -> Diphosphate, Pyrophosphate + ADP-Glucose  (chloroplast)
   Genes: ATBla_1_5G47290 and At1g27680

12. starch synthase, EC 2.4.1.21
   ADP-Glucose + 0.0502819 prot_G01429 + Starch, X+2 glucose units -> Adenosine 5-diphosphate + H+, proton + Starch, X+3 glucose units  (chloroplast)
   Genes: ATBla_1_5G31130

13. Phosphoglucomutase, EC 5.4.2.2
   beta-D-glucose 6-phosphate + 0.0395638 prot_G01280 -> Glucose 1-phosphate  (chloroplast)
   Genes: ATBla_1_5G50610

14. Phosphoglucomutase (reversible), EC 5.4.2.2
   Glucose 1-phosphate + 0.11664 prot_G01280 -> beta-D-glucose 6-phosphate  (chloroplast)
   Genes: ATBla_1_5G50610

Genes: ATBla_1_1G14490, ATBla_1_2G21590, ATBla_1_5G26930, ATBla_1_5G47290, At1g27680, ATBla_1_5G50610, ATBla_1_3G10200, ATBla_1_5G31130